De Novo Triacylglycerol Biosynthesis TG(20:3(8Z,11Z,14Z)/22:5(7Z,10Z,13Z,16Z,19Z)/20:4(5Z,8Z,11Z,14Z)) (PW162403)

Organism: Bos taurus
Category: Metabolic
Propagated by homology from PW036124

Reactions among these elements:
1. Dihydroxyacetone phosphate + NADH => Glycerol 3-phosphate + NAD; catalysed by Glycerol-3-phosphate dehydrogenase [NAD(+)], cytoplasmic (GPD1)
2. Dihomo-γ-Linolenoyl-CoA + Glycerol 3-phosphate => Coenzyme A + LysoPA(20:3(8Z,11Z,14Z)/0:0); catalysed by Glycerol-3-phosphate acyltransferase (GNPAT)
3. LysoPA(20:3(8Z,11Z,14Z)/0:0) + Clupanodonoyl-CoA => Coenzyme A + PA(20:3(8Z,11Z,14Z)/22:5(7Z,10Z,13Z,16Z,19Z)); catalysed by 1-Acyl-sn-glycerol-3-phosphate acyltransferase (AGPAT1)
4. PA(20:3(8Z,11Z,14Z)/22:5(7Z,10Z,13Z,16Z,19Z)) + Water => DG(20:3(8Z,11Z,14Z)/22:5(7Z,10Z,13Z,16Z,19Z)/0:0) + Phosphate; catalysed by Phosphatidate phosphatase
5. DG(20:3(8Z,11Z,14Z)/22:5(7Z,10Z,13Z,16Z,19Z)/0:0) + Arachidonyl-CoA => TG(20:3(8Z,11Z,14Z)/22:5(7Z,10Z,13Z,16Z,19Z)/20:4(5Z,8Z,11Z,14Z)) + Coenzyme A; catalysed by Diacylglycerol O-acyltransferase

Proteins:
Glycerol-3-phosphate dehydrogenase [NAD(+)], cytoplasmic (GPD1, Q5EA88)

Metabolites:
Arachidonyl-CoA; Clupanodonoyl-CoA; Coenzyme A; DG(20:3(8Z,11Z,14Z)/22:5(7Z,10Z,13Z,16Z,19Z)/0:0); Dihomo-γ-Linolenoyl-CoA; Dihydroxyacetone phosphate; Glycerol 3-phosphate; Hydrogen Ion; LysoPA(20:3(8Z,11Z,14Z)/0:0); NAD; NADH; PA(20:3(8Z,11Z,14Z)/22:5(7Z,10Z,13Z,16Z,19Z)); Phosphate; TG(20:3(8Z,11Z,14Z)/22:5(7Z,10Z,13Z,16Z,19Z)/20:4(5Z,8Z,11Z,14Z)); Water

Summary:
A triglyceride (TG, triacylglycerol, TAG, or triacylglyceride) is an ester derived from glycerol and three fatty acids. Triglycerides are the main constituents of body fat in humans and other animals, as well as vegetable fat. They are also present in the blood to enable the bidirectional transference of adipose fat and blood glucose from the liver, and are a major component of human skin oils. (Wikipedia) De novo biosynthesis of triglycerides is also known as the phosphatidic acid pathway, and it is mainly associated with the liver and adipose tissue. All membrane-localized enzymes are coloured dark green in the image. First, dihydroxyacetone phosphate (or glycerone phosphate) from glycolysis is used by the cytosolic enzyme glycerol-3-phosphate dehydrogenase [NAD(+)] to synthesize sn-glycerol 3-phosphate. Second, the mitochondrial outer membrane enzyme glycerol-3-phosphate acyltransferase esterifies an acyl-group to the sn-1 position of sn-glycerol 3-phosphate to form 1-acyl-sn-glycerol 3-phosphate (lysophosphatidic acid or LPA). The next three steps are localized to the endoplasmic reticulum membrane. The enzyme 1-acyl-sn-glycerol-3-phosphate acyltransferase converts LPA into phosphatidic acid (1,2-diacyl-sn-glycerol 3-phosphate) by esterifying an acyl-group to the sn-2 position of the glycerol backbone. Next, magnesium-dependent phosphatidate phosphatase catalyzes the conversion of phosphatidic acid into diacylglycerol. Last, the enzyme diacylglycerol O-acyltransferase synthesizes triacylglycerol from diacylglycerol and a fatty acyl-CoA.